Bilophila wadsworthia 3_1_6 (Venkateshwaran-32/microbiome_butyrate_production_research-), a genome-scale metabolic model of Bilophila wadsworthia 3_1_6: subsystems with one or two reactions

Benzoate degradation
1. 4-oxalocrotonate tautomerase (2HMCOXT), EC 5.3.2.6
   2-Hydroxymuconate ⇌ 4-Oxalocrotonate  (cytoplasm)
   Genes: 563192.3.peg.2629
2. 4-carboxymuconolactone decarboxylase (CMLDC), EC 4.1.1.44
   2-Carboxy-2,5-dihydro-5-oxofuran-2-acetate + H+ → 5-Oxo-4,5-dihydrofuran-2-acetate + CO2  (cytoplasm)
   Genes: 563192.3.peg.3346

Aminobenzoate degradation
1. 4-Nitrophenyl phosphate phosphohydrolase (4NTPPH2), EC 3.1.3.1, 3.1.3.2, 3.1.3.41
   4-nitrophenyl phosphate(2-) + H2O → H+ + phosphate + 4-Hydroxynitrobenzene, p-Nitrophenol  (cytoplasm)
   Genes: 563192.3.peg.869

Tropane, piperidine and pyridine alkaloid biosynthesis
1. 2-Aminoadipate 6-semialdehyde (AADSACYCL), EC 1.2.1.31, 1.4.1.18
   L-allysine → H2O + H+ + 1-piperideine-6-carboxylate  (cytoplasm)

Glutathione metabolism
1. Alanyl Aminopeptidase (Cys-Gly) (AMPTASECG), EC 3.4.11.1, 3.4.11.2, 3.4.11.23, 3.4.13.-, 3.4.13.18
   L-cysteinylglycine + H2O → L-cysteine + Glycine  (cytoplasm)
   Genes: 563192.3.peg.1772 or 563192.3.peg.2231 or 563192.3.peg.2303 or 563192.3.peg.251 or 563192.3.peg.251 or 563192.3.peg.2518 or 563192.3.peg.3117

Methane metabolism
1. Coenzyme B:coenzyme M:methanophenazine oxidoreductase (COBCOMOX), EC 1.8.98.1
   CoM-S-S-CoB + Dihydromethanophenazine ⇌ Coenzyme B + Coenzyme M + Methanophenazine  (cytoplasm)
   Genes: 563192.3.peg.2336 and 563192.3.peg.2337 and 563192.3.peg.2338

Cholesterol metabolism
1. Dimethylallyltranstransferase (DMATT), EC 2.5.1.1
   Dimethylallyl diphosphate + Isopentenyl diphosphate → Geranyl diphosphate + Diphosphate  (cytoplasm)
   Genes: 563192.3.peg.929
2. Geranyltranstransferase (GRTT), EC 2.5.1.10
   Geranyl diphosphate + Isopentenyl diphosphate → Farnesyl diphosphate + Diphosphate  (cytoplasm)
   Genes: 563192.3.peg.929

Fructose and mannose metabolism
1. D-Fructose 1-Phosphate D-Glyceraldehyde-3-Phosphate-Lyase (FBA2), EC 4.1.2.13
   D-Fructose 1-phosphate ⇌ Dihydroxyacetone phosphate + D-Glyceraldehyde  (cytoplasm)
   Genes: 563192.3.peg.1102 or 563192.3.peg.2721
2. Mannose-1-Phosphate Guanylyltransferase (GDP) (MAN1PT2), EC 2.7.7.22
   GDP + H+ + D-Mannose 1-phosphate → GDP-alpha-D-mannose(2-) + phosphate  (cytoplasm)
   Genes: 563192.3.peg.2581 or 563192.3.peg.3984

Starch and sucrose metabolism
1. Glycogen phosphorylase (GLCP3), EC 2.4.1.1
   Glycogen + H+ + phosphate ⇌ D-Glucose 1-phosphate + glycogen(n-1)  (cytoplasm)
   Genes: 563192.3.peg.3587
2. Glucose-1-phosphate cytidylyltransferase (EC 2.7.7.33) (G1PCT)
   CTP + D-Glucose 1-phosphate + H+ ⇌ CDPglucose + Diphosphate  (cytoplasm)
   Genes: 563192.3.peg.2363

Nucleotide sugar metabolism
1. Glucose-1-Phosphate Thymidylyltransferase (G1PTT), EC 2.7.7.24
   dTTP + D-Glucose 1-phosphate + H+ → dTDP-glucose(2-) + Diphosphate  (cytoplasm)
   Genes: 563192.3.peg.693
2. DTDPglucose 4, 6-Dehydratase (TDPGDH), EC 4.2.1.46
   dTDP-glucose(2-) → dTDP-4-dehydro-6-deoxy-alpha-D-glucose(2-) + H2O  (cytoplasm)
   Genes: 563192.3.peg.691

tRNA Charging
1. glutamyl-tRNA reductase (GLUTRR), EC 1.2.1.70
   L-Glutamyl-tRNA(Glu) + H+ + NADPH → L-Glutamate 1-semialdehyde + NADP+ + tRNA (Glu)  (cytoplasm)
   Genes: 563192.3.peg.1727 or (563192.3.peg.3328 and 563192.3.peg.3329)
2. Glutamyl-tRNA synthetase (GLUTRS), EC 6.1.1.17
   ATP + L-glutamate(1-) + tRNA (Glu) → AMP + L-Glutamyl-tRNA(Glu) + Diphosphate  (cytoplasm)
   Genes: 563192.3.peg.1308

Stickland reaction
1. Betaine reductase (GLYB_R), EC 1.21.4.4
   glycine betaine + 2 H+ + NADH + phosphate → Acetyl phosphate + H2O + NAD+ + trimethylamine  (cytoplasm)
2. Glycine reductase (GLYR), EC 1.21.4.2
   Glycine + 2 H+ + NADH + phosphate → Acetyl phosphate + H2O + NAD+ + Ammonium  (cytoplasm)

Tetrahydrobiopterin metabolism
1. GTP Cyclohydrolase I (GTPCI), EC 3.5.4.16
   GTP + H2O → 7,8-dihydroneopterin 3-triphosphate(4-) + Formate + H+  (cytoplasm)
   Genes: 563192.3.peg.759

Miscellaneous
1. Carboxylic Acid Dissociation (H2CO3D), EC 4.2.1.1
   CO2 + H2O ⇌ H+ + Bicarbonate  (cytoplasm)
   Genes: 563192.3.peg.1033

Biosynthesis of siderophore group nonribosomal peptides
1. isochorismatase (ICHORT), EC 3.3.2.1
   H2O + Isochorismate → 2,3-Dihydro-2,3-dihydroxybenzoate + pyruvate  (cytoplasm)
   Genes: 563192.3.peg.899

Others
1. NADPH protein-disulfide oxidoreductase (PRODTHLOX)
   NADP+ + Protein dithiol ⇌ H+ + NADPH + Protein disulfide  (cytoplasm)
   Genes: 563192.3.peg.1118 and 563192.3.peg.1119
2. RE3351C
   5-Hydroxyisourate + H2O ⇌ (R)-Allantoin + CO2  (cytoplasm)

Lipoate metabolism
1. RE1944 (RE1944C), EC 2.3.1.65
   ATP + Lipoate ⇌ lipoyl-AMP(1-) + Diphosphate  (cytoplasm)
   Genes: 563192.3.peg.3279

Selenoamino acid metabolism
1. Selenophosphate Synthase (SELNPS), EC 2.7.9.3
   ATP + H2O + Selenide → AMP + phosphate + Selenophosphate  (cytoplasm)
   Genes: 563192.3.peg.2680

ROS detoxification
1. hydrogen peroxide reductase (thioredoxin) (THIORDXi), EC 1.11.1.7
   Hydrogen peroxide + Reduced thioredoxin → 2 H2O + Oxidized thioredoxin  (cytoplasm)
   Genes: 563192.3.peg.1555 or 563192.3.peg.4028
2. Hydrogen-Peroxide:Hydrogen-Peroxide Oxidoreductase Ec:1.11.1.6 (r0010)
   2 Hydrogen peroxide → 2 H2O + O2  (cytoplasm)
   Genes: 563192.3.peg.2394